One subsystem of 1263072.0 (lanl/friendlyNets), a genome-scale metabolic model of Dialister invisus CAG:218: 6 reactions and 4 genes.
The model file names no subsystems; reactions are grouped by the subsystem or pathway that their identifiers have in BiGG, VMH, KEGG or MetaCyc, so a group may be only a fragment of its pathway.

1. 3-oxo-glutaryl-[acp] methyl ester synthase
   Malonyl-acp-methyl-ester + Malonyl-acyl-carrierprotein- <-> CO2 + ACP + 3-Ketoglutaryl-ACP-methyl-ester  (cytosol)
   Genes: CCZ54736.1

2. 3-oxo-glutaryl-[acp] methyl ester reductase, EC 1.1.1.100
   3-Ketoglutaryl-ACP-methyl-ester + NADPH + H+ <-> 3-Hydroxyglutaryl-ACP-methyl-ester + NADP  (cytosol)
   Genes: CCZ54740.1

3. RXN-11477, EC 4.2.1.59
   3-Hydroxyglutaryl-ACP-methyl-ester -> Enoylglutaryl-ACP-methyl-esters + H2O  (cytosol)
   Genes: CCZ53318.1

4. 3-oxo-pimeloyl-[acp] methyl ester reductase, EC 1.1.1.100
   3-Ketopimeloyl-ACP-methyl-esters + NADPH + H+ <-> NADP + 3-hydroxypimeloyl-ACP-methyl-esters  (cytosol)
   Genes: CCZ54740.1

5. RXN-11481, EC 4.2.1.59
   3-hydroxypimeloyl-ACP-methyl-esters -> Enoylpimeloyl-ACP-methyl-esters + H2O  (cytosol)
   Genes: CCZ53318.1

6. biotin synthase, EC 2.8.1.6
   2 S-Adenosyl-L-methionine + L-Cysteine + Dethiobiotin -> 2 5'-Deoxyadenosine + L-Alanine + 2 L-Methionine + BIOT  (cytosol)
   Genes: CCZ53290.1

Genes: CCZ54740.1, CCZ53318.1, CCZ54736.1, CCZ53290.1

Subsystem: biotin biosynthesis I